One subsystem of CA1 (SystemsBioinformatics/pub-data), a genome-scale metabolic model of Pseudomonas putida KT2440: 8 reactions and 12 genes.
The model file names no subsystems; reactions are grouped by the subsystem or pathway that their identifiers have in BiGG, VMH, KEGG or MetaCyc, so a group may be only a fragment of its pathway.

1. Glutaminase, EC 6.3.5.5
   H2O + L-Glutamine -> Ammonium + L-Glutamate  (periplasm)
   Genes: PP_1160
   Note: MetaNetX (MNX) Equation: MNXR82967

2. Glutamine synthetase, EC 6.3.1.2
   ATP + L-Glutamate + Ammonium -> ADP + Phosphate + H+ + L-Glutamine  (cytosol)
   Genes: PP_4399 or PP_5046 or PP_5299
   Note: MetaNetX (MNX) Equation: MNXR82966

3. Glutaminase, EC 6.3.5.5
   H2O + L-Glutamine -> L-Glutamate + Ammonium  (cytosol)
   Genes: PP_1160 or PP_2453
   Note: MetaNetX (MNX) Equation: MNXR82967

4. Glutamate Decarboxylase, EC 4.1.1.15
   L-Glutamate + H+ -> CO2 + 4-Aminobutanoate  (cytosol)
   Genes: PP_0567
   Note: BioCyc: META:GLUTDECARBOX-RXN
BioPath Reaction: RXN01408
MetaNetX (MNX) Equation: MNXR31600
RHEA: 17785;17786;17787;17788
KEGG Reaction: R00261

5. Glutamate dehydrogenase  NAD, EC 1.4.1.4
   L-Glutamate + H2O + Nicotinamide adenine dinucleotide -> Ammonium + H+ + Nicotinamide adenine dinucleotide - reduced + 2-Oxoglutarate  (cytosol)
   Genes: PP_2080
   Note: MetaNetX (MNX) Equation: MNXR82979

6. Glutamate dehydrogenase (NADP), EC 1.4.1.4
   L-Glutamate + H2O + Nicotinamide adenine dinucleotide phosphate <-> Ammonium + H+ + Nicotinamide adenine dinucleotide phosphate - reduced + 2-Oxoglutarate  (cytosol)
   Genes: PP_0675
   Note: MetaNetX (MNX) Equation: MNXR82980

7. Glutamate synthase  NADH2, EC 1.4.1.14
   H+ + Nicotinamide adenine dinucleotide - reduced + 2-Oxoglutarate + L-Glutamine -> 2 L-Glutamate + Nicotinamide adenine dinucleotide  (cytosol)
   Genes: PP_0269
   Note: BioCyc: META:GLUTAMATE-SYNTHASE-NADH-RXN
MetaNetX (MNX) Equation: MNXR31608
KEGG Reaction: R00093
RHEA: 13753;13754;13755;13756
UniPathway Reaction: UCR00093;UER00690

8. Glutamate synthase (NADPH), EC 1.4.1.13
   H+ + Nicotinamide adenine dinucleotide phosphate - reduced + 2-Oxoglutarate + L-Glutamine -> 2 L-Glutamate + Nicotinamide adenine dinucleotide phosphate  (cytosol)
   Genes: PP_4037 or (PP_5075 and PP_5076)
   Note: BioCyc: META:GLUTAMATESYN-RXN
BioPath Reaction: RXN00859
MetaNetX (MNX) Equation: MNXR31609
KEGG Reaction: R00114
RHEA: 15501;15502;15503;15504
UniPathway Reaction: UCR00114;UER00689

Subsystem: Glutamate metabolism